Carbon metabolism - Thioalkalivibrio sp. K90mix
KEGG pathway tkm01200
Organism: Thioalkalivibrio sp. K90mix (Prokaryotes > Bacteria > other Gammaproteobacteria > Thioalkalivibrio)
Projected from a reference pathway through KEGG orthologs, so not all of it need apply to this organism.
Class: Pathway map

Carbon metabolism is the most basic aspect of life. This map presents an overall view of central carbon metabolism, where the number of carbons is shown for each compound denoted by a circle, excluding a cofactor (CoA, CoM, THF, or THMPT) that is replaced by an asterisk. The map contains carbon utilization pathways of glycolysis (map00010), pentose phosphate pathway (map00030), and citrate cycle (map00020), and six known carbon fixation pathways (map00710 and map00720) as well as some pathways of methane metabolism (map00680). The six carbon fixation pathways are: (1) reductive pentose phosphate cycle (Calvin cycle) in plants and cyanobacteria that perform oxygenic photosynthesis, (2) reductive citrate cycle in photosynthetic green sulfur bacteria and some chemolithoautotrophs, (3) 3-hydroxypropionate bi-cycle in photosynthetic green nonsulfur bacteria, two variants of 4-hydroxybutyrate pathways in Crenarchaeota called (4) hydroxypropionate-hydroxybutyrate cycle and (5) dicarboxylate-hydroxybutyrate cycle, and (6) reductive acetyl-CoA pathway in methanogenic bacteria.

## Glycolysis (Embden-Meyerhof pathway), glucose => pyruvate (module M00001, complete in this genome)
1. alpha-D-Glucose => alpha-D-Glucose 6-phosphate. ATP + alpha-D-Glucose <=> ADP + alpha-D-Glucose 6-phosphate (R01786, EC 2.7.1.2). Catalysed by glucokinase: TK90_1981.
2. alpha-D-Glucose 6-phosphate <=> D-Fructose 6-phosphate (R13199, EC 5.3.1.9). Catalysed by glucose-6-phosphate isomerase: TK90_2119.
3. D-Fructose 6-phosphate => D-Fructose 1,6-bisphosphate. ATP + D-Fructose 6-phosphate <=> ADP + D-Fructose 1,6-bisphosphate (R00756, EC 2.7.1.11). Catalysed by ATP-dependent phosphofructokinase / diphosphate-dependent phosphofructokinase: TK90_0054, TK90_0085.
4. D-Fructose 1,6-bisphosphate <=> Glycerone phosphate + D-Glyceraldehyde 3-phosphate (R01068, EC 4.1.2.13). Catalysed by fructose-bisphosphate aldolase, class I: TK90_1149; fructose-bisphosphate aldolase, class II: TK90_2386.
5. Glycerone phosphate <=> D-Glyceraldehyde 3-phosphate. D-Glyceraldehyde 3-phosphate <=> Glycerone phosphate (R01015, EC 5.3.1.1). Catalysed by triosephosphate isomerase (TIM): TK90_0706.
6. D-Glyceraldehyde 3-phosphate <=> 3-Phospho-D-glyceroyl phosphate. D-Glyceraldehyde 3-phosphate + Orthophosphate + NAD+ <=> 3-Phospho-D-glyceroyl phosphate + NADH + H+ (R01061, EC 1.2.1.12). Catalysed by glyceraldehyde 3-phosphate dehydrogenase (phosphorylating): TK90_2389.
7. 3-Phospho-D-glyceroyl phosphate <=> 3-Phospho-D-glycerate. ATP + 3-Phospho-D-glycerate <=> ADP + 3-Phospho-D-glyceroyl phosphate (R01512, EC 2.7.2.3). Catalysed by phosphoglycerate kinase: TK90_2388.
8. 3-Phospho-D-glycerate <=> 2-Phospho-D-glycerate. 2-Phospho-D-glycerate <=> 3-Phospho-D-glycerate (R01518, EC 5.4.2.12). Catalysed by 2,3-bisphosphoglycerate-independent phosphoglycerate mutase: TK90_0133.
9. 2-Phospho-D-glycerate <=> Phosphoenolpyruvate. 2-Phospho-D-glycerate <=> Phosphoenolpyruvate + H2O (R00658, EC 4.2.1.11). Catalysed by enolase 1/2/3: TK90_1470.
10. Phosphoenolpyruvate => Pyruvate. ATP + Pyruvate <=> ADP + Phosphoenolpyruvate (R00200, EC 2.7.1.40). Catalysed by pyruvate kinase: TK90_1642, TK90_2387.

## Citrate cycle (TCA cycle, Krebs cycle) (module M00009, complete in this genome)
1. Acetyl-CoA + Oxaloacetate <=> Citrate. Citrate + CoA <=> Acetyl-CoA + H2O + Oxaloacetate (R00351, EC 2.3.3.1). Catalysed by citrate synthase: TK90_0995.
2. Citrate => Isocitrate. Citrate <=> cis-Aconitate + H2O (R01325, EC 4.2.1.3). Catalysed by aconitate hydratase: TK90_1268. Then: Isocitrate <=> cis-Aconitate + H2O (R01900, EC 4.2.1.3). Catalysed by aconitate hydratase: TK90_1268. Alternatively: Citrate <=> Isocitrate (R01324, EC 4.2.1.3). Catalysed by aconitate hydratase: TK90_1268.
3. Isocitrate => 2-Oxoglutarate. Isocitrate + NADP+ <=> Oxalosuccinate + NADPH + H+ (R01899, EC 1.1.1.42). Catalysed by isocitrate dehydrogenase: TK90_1264. Then: Oxalosuccinate <=> 2-Oxoglutarate + CO2 (R00268, EC 1.1.1.42). Catalysed by isocitrate dehydrogenase: TK90_1264. Alternatively: Isocitrate + NADP+ <=> 2-Oxoglutarate + CO2 + NADPH + H+ (R00267, EC 1.1.1.42). Catalysed by isocitrate dehydrogenase: TK90_1264.
4. 2-Oxoglutarate + Enzyme N6-(lipoyl)lysine => [Dihydrolipoyllysine-residue succinyltransferase] S-succinyldihydrolipoyllysine. 2-Oxoglutarate + Thiamin diphosphate <=> 3-Carboxy-1-hydroxypropyl-ThPP + CO2 (R00621, EC 1.2.4.2). Catalysed by 2-oxoglutarate dehydrogenase E1 component: TK90_0097. Then: 3-Carboxy-1-hydroxypropyl-ThPP + Enzyme N6-(lipoyl)lysine <=> [Dihydrolipoyllysine-residue succinyltransferase] S-succinyldihydrolipoyllysine + Thiamin diphosphate (R03316, EC 1.2.4.2). Catalysed by 2-oxoglutarate dehydrogenase E1 component: TK90_0097. Alternatively: 2-Oxoglutarate + Enzyme N6-(lipoyl)lysine <=> [Dihydrolipoyllysine-residue succinyltransferase] S-succinyldihydrolipoyllysine + CO2 (R01700, EC 1.2.4.2). Catalysed by 2-oxoglutarate dehydrogenase E1 component: TK90_0097.
5. [Dihydrolipoyllysine-residue succinyltransferase] S-succinyldihydrolipoyllysine => Succinyl-CoA + Enzyme N6-(dihydrolipoyl)lysine. Succinyl-CoA + Enzyme N6-(dihydrolipoyl)lysine <=> CoA + [Dihydrolipoyllysine-residue succinyltransferase] S-succinyldihydrolipoyllysine (R02570, EC 2.3.1.61). Catalysed by 2-oxoglutarate dehydrogenase E2 component (dihydrolipoamide succinyltransferase): TK90_0098.
6. Enzyme N6-(dihydrolipoyl)lysine => Enzyme N6-(lipoyl)lysine. Enzyme N6-(dihydrolipoyl)lysine + NAD+ <=> Enzyme N6-(lipoyl)lysine + NADH + H+ (R07618, EC 1.8.1.4). Catalysed by dihydrolipoyl dehydrogenase: TK90_0353, TK90_0550.
7. Succinyl-CoA <=> Succinate. ATP + Succinate + CoA <=> ADP + Orthophosphate + Succinyl-CoA (R00405, EC 6.2.1.5). Catalysed by succinyl-CoA synthetase alpha subunit: TK90_2039; succinyl-CoA synthetase beta subunit: TK90_2040.
8. Succinate <=> Fumarate. Quinone + Succinate <=> Hydroquinone + Fumarate (R02164, EC 1.3.5.1). Catalysed by succinate dehydrogenase flavoprotein subunit: TK90_1878; succinate dehydrogenase iron-sulfur subunit: TK90_1877; succinate dehydrogenase cytochrome b subunit: TK90_1880; succinate dehydrogenase membrane anchor subunit: TK90_1879.
9. Fumarate <=> (S)-Malate. (S)-Malate <=> Fumarate + H2O (R01082, EC 4.2.1.2). Catalysed by fumarate hydratase, class II: TK90_1272.
10. (S)-Malate <=> Oxaloacetate. (S)-Malate + NAD+ <=> Oxaloacetate + NADH + H+ (R00342, EC 1.1.1.37). Catalysed by malate dehydrogenase: TK90_2377.

## Glycine cleavage system (module M00621, complete in this genome)
1. Glycine + Lipoylprotein <=> [Protein]-S8-aminomethyldihydrolipoyllysine + CO2 (R03425, EC 1.4.4.2). Catalysed by glycine cleavage system P protein (glycine dehydrogenase) subunit 1: TK90_1718; glycine cleavage system P protein (glycine dehydrogenase) subunit 2: TK90_1716.
2. [Protein]-S8-aminomethyldihydrolipoyllysine + Tetrahydrofolate <=> Dihydrolipoylprotein + 5,10-Methylenetetrahydrofolate + Ammonia (R04125, EC 2.1.2.10). Catalysed by glycine cleavage system T protein (aminomethyltransferase): TK90_1720.
3. Dihydrolipoylprotein => Lipoylprotein. Dihydrolipoylprotein + NAD+ <=> Lipoylprotein + NADH + H+ (R03815, EC 1.8.1.4). Catalysed by dihydrolipoyl dehydrogenase: TK90_0353, TK90_0550.
4. From the substrate of step 2: Glycine + Tetrahydrofolate => Ammonia + 5,10-Methylenetetrahydrofolate. Glycine + Tetrahydrofolate + NAD+ <=> 5,10-Methylenetetrahydrofolate + Ammonia + CO2 + NADH + H+ (R01221, EC 1.4.1.27). Catalysed by glycine cleavage system P protein (glycine dehydrogenase) subunit 1: TK90_1718; glycine cleavage system P protein (glycine dehydrogenase) subunit 2: TK90_1716; dihydrolipoyl dehydrogenase: TK90_0353, TK90_0550; glycine cleavage system T protein (aminomethyltransferase): TK90_1720; glycine cleavage system H protein: TK90_0638, TK90_0640, TK90_1719, TK90_1746.

## Reductive pentose phosphate cycle (Calvin cycle) (module M00165, partly present)
1. CO2 + D-Ribulose 1,5-bisphosphate => 3-Phospho-D-glycerate. D-Ribulose 1,5-bisphosphate + CO2 + H2O <=> 2 3-Phospho-D-glycerate (R00024, EC 4.1.1.39). Catalysed by ribulose-bisphosphate carboxylase large chain: TK90_0858; ribulose-bisphosphate carboxylase small chain: TK90_0859.
2. 3-Phospho-D-glycerate <=> 3-Phospho-D-glyceroyl phosphate. Reaction R01512 (TK90_2388), as in step 7 of module M00001.
3. 3-Phospho-D-glyceroyl phosphate <=> D-Glyceraldehyde 3-phosphate. Reaction R01061 (TK90_2389), as in step 6 of module M00001.
4. D-Glyceraldehyde 3-phosphate <=> Glycerone phosphate. Reaction R01015 (TK90_0706), as in step 5 of module M00001.
5. D-Glyceraldehyde 3-phosphate + Glycerone phosphate <=> D-Fructose 1,6-bisphosphate. Reaction R01068 (TK90_1149, TK90_2386), as in step 4 of module M00001.
6. D-Fructose 1,6-bisphosphate => D-Fructose 6-phosphate. D-Fructose 1,6-bisphosphate + H2O <=> D-Fructose 6-phosphate + Orthophosphate (R00762, EC 3.1.3.11). Catalysed by fructose-1,6-bisphosphatase I: TK90_0084.
7. D-Fructose 6-phosphate + D-Glyceraldehyde 3-phosphate <=> D-Erythrose 4-phosphate + D-Xylulose 5-phosphate (R01067, EC 2.2.1.1). Catalysed by transketolase: TK90_2390.
8. D-Erythrose 4-phosphate + Glycerone phosphate => Sedoheptulose 1,7-bisphosphate. Sedoheptulose 1,7-bisphosphate <=> Glycerone phosphate + D-Erythrose 4-phosphate (R01829, EC 4.1.2.13). Catalysed by fructose-bisphosphate aldolase, class I: TK90_1149; fructose-bisphosphate aldolase, class II: TK90_2386.
9. From the product of step 7: D-Erythrose 4-phosphate + D-Fructose 6-phosphate <=> Sedoheptulose 7-phosphate + D-Glyceraldehyde 3-phosphate. Reaction R08575. No gene is listed for this step.
10. From the product of step 8: Sedoheptulose 1,7-bisphosphate => Sedoheptulose 7-phosphate. Reaction R01845. No gene is listed for this step.
11. Sedoheptulose 7-phosphate + D-Glyceraldehyde 3-phosphate <=> D-Ribose 5-phosphate + D-Xylulose 5-phosphate (R01641, EC 2.2.1.1). Catalysed by transketolase: TK90_2390.
12. D-Ribose 5-phosphate <=> D-Ribulose 5-phosphate (R01056, EC 5.3.1.6). Catalysed by ribose 5-phosphate isomerase A: TK90_0548.
13. From the product of step 11: D-Xylulose 5-phosphate <=> D-Ribulose 5-phosphate. D-Ribulose 5-phosphate <=> D-Xylulose 5-phosphate (R01529, EC 5.1.3.1). Catalysed by ribulose-phosphate 3-epimerase: TK90_2364.
14. D-Ribulose 5-phosphate => D-Ribulose 1,5-bisphosphate. ATP + D-Ribulose 5-phosphate <=> ADP + D-Ribulose 1,5-bisphosphate (R01523, EC 2.7.1.19). Catalysed by phosphoribulokinase: TK90_2566.

## Reductive citrate cycle (Arnon-Buchanan cycle) (module M00173, partly present)
1. Acetyl-CoA <=> Pyruvate. Reaction R01196 or R10866. No gene is listed for this step.
2. Pyruvate => Phosphoenolpyruvate. ATP + Pyruvate + H2O <=> AMP + Phosphoenolpyruvate + Orthophosphate (R00199, EC 2.7.9.2). Catalysed by pyruvate, water dikinase: TK90_2428.
3. Phosphoenolpyruvate => Oxaloacetate. Orthophosphate + Oxaloacetate <=> H2O + Phosphoenolpyruvate + CO2 (R00345, EC 4.1.1.31). Catalysed by phosphoenolpyruvate carboxylase: TK90_2121.
  Alternative to steps 2-3: Pyruvate => Oxaloacetate. ATP + Pyruvate + HCO3- <=> ADP + Orthophosphate + Oxaloacetate (R00344, EC 6.4.1.1). Catalysed by pyruvate carboxylase subunit A: TK90_1605; pyruvate carboxylase subunit B: TK90_1606.
4. Oxaloacetate <=> (S)-Malate. Reaction R00342 (TK90_2377), as in step 10 of module M00009.
5. (S)-Malate <=> Fumarate. Reaction R01082 (TK90_1272), as in step 9 of module M00009.
6. Fumarate <=> Succinate. Reaction R02164 (TK90_1878, TK90_1877, TK90_1880, TK90_1879), as in step 8 of module M00009.
7. Succinate <=> Succinyl-CoA. Reaction R00405 (TK90_2039, TK90_2040), as in step 7 of module M00009.
8. Succinyl-CoA <=> 2-Oxoglutarate. Reaction R01197. No gene is listed for this step.
9. 2-Oxoglutarate <=> Isocitrate. Reaction R00267 (TK90_1264), as in step 3 of module M00009.
10. Isocitrate => cis-Aconitate. Reaction R01900 (TK90_1268), as in step 2 of module M00009.
11. cis-Aconitate => Citrate. Reaction R01325 (TK90_1268), as in step 2 of module M00009.
12. Citrate => (3S)-Citryl-CoA. Reaction R01322. No gene is listed for this step.
13. (3S)-Citryl-CoA => Oxaloacetate + Acetyl-CoA. Reaction R00354. No gene is listed for this step.

## Formaldehyde assimilation, serine pathway (module M00346, partly present)
1. Glycine => L-Serine. 5,10-Methylenetetrahydrofolate + Glycine + H2O <=> Tetrahydrofolate + L-Serine (R00945, EC 2.1.2.1). Catalysed by glycine hydroxymethyltransferase: TK90_1887.
2. L-Serine => Hydroxypyruvate. L-Serine + Glyoxylate <=> Hydroxypyruvate + Glycine (R00588, EC 2.6.1.45). Catalysed by alanine-glyoxylate transaminase / serine-glyoxylate transaminase / serine-pyruvate transaminase: TK90_1895.
3. Hydroxypyruvate => D-Glycerate. D-Glycerate + NAD+ <=> Hydroxypyruvate + NADH + H+ (R01388, EC 1.1.1.29). Catalysed by glycerate dehydrogenase: TK90_0895.
4. D-Glycerate => 2-Phospho-D-glycerate. Reaction R08572. No gene is listed for this step.
5. 2-Phospho-D-glycerate <=> Phosphoenolpyruvate. Reaction R00658 (TK90_1470), as in step 9 of module M00001.
6. Phosphoenolpyruvate => Oxaloacetate. Reaction R00345 (TK90_2121), as in step 3 of module M00173.
7. Oxaloacetate <=> (S)-Malate. Reaction R00342 (TK90_2377), as in step 10 of module M00009.
8. (S)-Malate => L-Malyl-CoA. Reaction R01256. No gene is listed for this step.
9. L-Malyl-CoA <=> Glyoxylate. Reaction R00473. No gene is listed for this step.
10. Glyoxylate => Glycine. Reaction R00588 (TK90_1895), as in step 2 of module M00346.

## Serine biosynthesis, glycerate-3P => serine (module M00020, partly present)
1. 3-Phospho-D-glycerate => 3-Phosphonooxypyruvate. 3-Phospho-D-glycerate + NAD+ <=> 3-Phosphonooxypyruvate + NADH + H+ (R01513, EC 1.1.1.95). Catalysed by D-3-phosphoglycerate dehydrogenase / 2-oxoglutarate reductase: TK90_1206.
2. 3-Phosphonooxypyruvate => O-Phospho-L-serine. O-Phospho-L-serine + 2-Oxoglutarate <=> 3-Phosphonooxypyruvate + L-Glutamate (R04173, EC 2.6.1.52). Catalysed by phosphoserine aminotransferase: TK90_1205.
3. O-Phospho-L-serine => L-Serine. Reaction R00582. No gene is listed for this step.

## Further reactions
  Acetyl-CoA => Malonyl-CoA. ATP + Acetyl-CoA + HCO3- <=> ADP + Orthophosphate + Malonyl-CoA (R00742, EC 6.4.1.2). Catalysed by acetyl-CoA carboxylase, biotin carboxylase subunit: TK90_2243; acetyl-CoA carboxylase carboxyl transferase subunit alpha: TK90_1479; acetyl-CoA carboxylase carboxyl transferase subunit beta: TK90_1332; acetyl-CoA carboxylase biotin carboxyl carrier protein: TK90_2242.
  D-Ribulose 1,5-bisphosphate => 2-Phosphoglycolate + 3-Phospho-D-glycerate. D-Ribulose 1,5-bisphosphate + Oxygen <=> 3-Phospho-D-glycerate + 2-Phosphoglycolate (R03140, EC 4.1.1.39). Catalysed by ribulose-bisphosphate carboxylase large chain: TK90_0858; ribulose-bisphosphate carboxylase small chain: TK90_0859.
  Glyoxylate + L-Glutamate => 2-Oxoglutarate + Glycine. Glycine + 2-Oxoglutarate <=> Glyoxylate + L-Glutamate (R00372, EC 2.6.1.44). Catalysed by alanine-glyoxylate transaminase / serine-glyoxylate transaminase / serine-pyruvate transaminase: TK90_1895.
  Glyoxylate => Glycine. L-Alanine + Glyoxylate <=> Pyruvate + Glycine (R00369, EC 2.6.1.44). Catalysed by alanine-glyoxylate transaminase / serine-glyoxylate transaminase / serine-pyruvate transaminase: TK90_1895.
  Coenzyme M 7-mercaptoheptanoylthreonine-phosphate heterodisulfide => Coenzyme B + Coenzyme M. Coenzyme B + Coenzyme M + 2 Oxidized ferredoxin <=> Coenzyme M 7-mercaptoheptanoylthreonine-phosphate heterodisulfide + 2 Reduced ferredoxin + 2 H+ (R11931, EC 1.8.7.3). Catalysed by heterodisulfide reductase subunit A2: TK90_0634; heterodisulfide reductase subunit B2: TK90_0633, TK90_0637; heterodisulfide reductase subunit C2: TK90_0632, TK90_0636.
  Coenzyme M 7-mercaptoheptanoylthreonine-phosphate heterodisulfide => Coenzyme B + Coenzyme M. Coenzyme B + Coenzyme M + 2 Coenzyme F420 + 2 Reduced ferredoxin + 2 H+ <=> Coenzyme M 7-mercaptoheptanoylthreonine-phosphate heterodisulfide + 2 Reduced coenzyme F420 + 2 Oxidized ferredoxin (R11928, EC 1.8.98.4). Catalysed by heterodisulfide reductase subunit A2: TK90_0634; heterodisulfide reductase subunit B2: TK90_0633, TK90_0637; heterodisulfide reductase subunit C2: TK90_0632, TK90_0636.
  Coenzyme M 7-mercaptoheptanoylthreonine-phosphate heterodisulfide => Coenzyme B + Coenzyme M. Coenzyme B + Coenzyme M + 2 Reduced ferredoxin + 2 H+ <=> Coenzyme M 7-mercaptoheptanoylthreonine-phosphate heterodisulfide + 2 Oxidized ferredoxin + 2 Hydrogen (R11943, EC 1.8.98.5). Catalysed by heterodisulfide reductase subunit A2: TK90_0634; heterodisulfide reductase subunit B2: TK90_0633, TK90_0637; heterodisulfide reductase subunit C2: TK90_0632, TK90_0636.
  Coenzyme M 7-mercaptoheptanoylthreonine-phosphate heterodisulfide => Coenzyme B + Coenzyme M. Coenzyme B + Coenzyme M + 2 Reduced ferredoxin + 2 CO2 + 2 H+ <=> Coenzyme M 7-mercaptoheptanoylthreonine-phosphate heterodisulfide + 2 Oxidized ferredoxin + 2 Formate (R11944, EC 1.8.98.6). Catalysed by heterodisulfide reductase subunit A2: TK90_0634; heterodisulfide reductase subunit B2: TK90_0633, TK90_0637; heterodisulfide reductase subunit C2: TK90_0632, TK90_0636.
  Acetate => Acetyl-CoA. ATP + Acetate + CoA <=> AMP + Diphosphate + Acetyl-CoA (R00235, EC 6.2.1.1). Catalysed by acetyl-CoA synthetase: TK90_1868.
  10-Formyltetrahydrofolate => 5,10-Methenyltetrahydrofolate. 5,10-Methenyltetrahydrofolate + H2O <=> 10-Formyltetrahydrofolate + H+ (R01655, EC 3.5.4.9). Catalysed by methylenetetrahydrofolate dehydrogenase (NADP+) / methenyltetrahydrofolate cyclohydrolase: TK90_0603.
  5,10-Methenyltetrahydrofolate => 5,10-Methylenetetrahydrofolate. 5,10-Methylenetetrahydrofolate + NADP+ <=> 5,10-Methenyltetrahydrofolate + NADPH (R01220, EC 1.5.1.5). Catalysed by methylenetetrahydrofolate dehydrogenase (NADP+) / methenyltetrahydrofolate cyclohydrolase: TK90_0603.
  5,10-Methylenetetrahydrofolate => 5-Methyltetrahydrofolate. 5-Methyltetrahydrofolate + NAD+ <=> 5,10-Methylenetetrahydrofolate + NADH + H+ (R07168, EC 1.5.1.54). Catalysed by methylenetetrahydrofolate reductase (NADH): TK90_2393.
  (S)-Malate <=> Pyruvate + CO2. (S)-Malate + NADP+ <=> Pyruvate + CO2 + NADPH + H+ (R00216, EC 1.1.1.40). Catalysed by malate dehydrogenase (oxaloacetate-decarboxylating)(NADP+): TK90_2378.
  L-Serine => O-Acetyl-L-serine. L-Serine + Acetyl-CoA <=> O-Acetyl-L-serine + CoA (R00586, EC 2.3.1.30). Catalysed by serine O-acetyltransferase: TK90_0828.
  D-Ribose 5-phosphate <=> 5-Phospho-alpha-D-ribose 1-diphosphate. ATP + D-Ribose 5-phosphate <=> AMP + 5-Phospho-alpha-D-ribose 1-diphosphate (R01049, EC 2.7.6.1). Catalysed by ribose-phosphate pyrophosphokinase: TK90_0345.
  (Z)-But-2-ene-1,2,3-tricarboxylate <=> (2S,3R)-3-Hydroxybutane-1,2,3-tricarboxylate. (2S,3R)-3-Hydroxybutane-1,2,3-tricarboxylate <=> (Z)-But-2-ene-1,2,3-tricarboxylate + H2O (R04425, EC 4.2.1.99). Catalysed by aconitate hydratase A / 2-methylisocitrate dehydratase: TK90_1268.
  Pyruvate => Acetyl-CoA. Pyruvate + CoA + NAD+ <=> Acetyl-CoA + CO2 + NADH + H+ (R00209, EC 1.2.1.104). Catalysed by pyruvate dehydrogenase E1 component: TK90_0351; dihydrolipoyl dehydrogenase: TK90_0353, TK90_0550; pyruvate dehydrogenase E2 component (dihydrolipoyllysine-residue acetyltransferase): TK90_0352.
  2-Oxoglutarate => Succinyl-CoA. 2-Oxoglutarate + CoA + NAD+ <=> Succinyl-CoA + CO2 + NADH + H+ (R08549, EC 1.2.1.105). Catalysed by 2-oxoglutarate dehydrogenase E1 component: TK90_0097; dihydrolipoyl dehydrogenase: TK90_0353, TK90_0550; 2-oxoglutarate dehydrogenase E2 component (dihydrolipoamide succinyltransferase): TK90_0098.
  alpha-D-Glucose 6-phosphate <=> beta-D-Fructose 6-phosphate (R02740, EC 5.3.1.9). Catalysed by glucose-6-phosphate isomerase: TK90_2119.
  L-Serine => Ammonia + Pyruvate. L-Serine <=> Pyruvate + Ammonia (R00220, EC 4.3.1.19). Catalysed by threonine dehydratase: TK90_0549.
  Ammonia => Carbamoyl phosphate. ATP + Ammonia + HCO3- <=> ADP + Carbamoyl phosphate + H2O (R00150, EC 2.7.2.2). Catalysed by carbamate kinase: TK90_1784.

## Modules complete in this genome
  Citrate cycle, first carbon oxidation, oxaloacetate => 2-oxoglutarate (M00010)
  Citrate cycle, second carbon oxidation, 2-oxoglutarate => oxaloacetate (M00011)
  Glycolysis, core module involving three-carbon compounds (M00002)
  PRPP biosynthesis, ribose-5P => PRPP (M00005)
  Glycolysis (Embden-Meyerhof pathway), glucose => pyruvate (M00001)
  Citrate cycle (TCA cycle, Krebs cycle) (M00009)
  Glycine cleavage system (M00621)
  CAM (Crassulacean acid metabolism), dark (M00168)
  Pyruvate oxidation, pyruvate => acetyl-CoA (M00307)
